Parabacteroides_goldsteinii_strain_BFG_241 (FreilichLab/Supplementary_methanogenesis): Atrazine degradation
Organism: Parabacteroides goldsteinii
4 reactions and 2 genes.
The model file names no subsystems; reactions are grouped by the subsystem or pathway that their identifiers have in BiGG, VMH, KEGG or MetaCyc, so a group may be only a fragment of its pathway.

- H+ + H2O + Cyromazine <=> N-Cyclopropylammeline + NH3 in the cytosol_0. rxn04779 (EC 3.5.4.-), encoded by fig_6666666_927559_peg_32.
- H+ + H2O + N-Cyclopropylammeline <=> N-Cyclopropylammelide + NH3 in the cytosol_0. rxn04780 (EC 3.5.4.-), encoded by fig_6666666_927559_peg_32.
- H+ + H2O + N-Cyclopropylammelide <=> Cyanuric acid + Cyclopropylamine in the cytosol_0. rxn04781 (EC 3.5.4.-), encoded by fig_6666666_927559_peg_32.
- Biuret + H2O <=> Allophanate + NH3 in the cytosol_0. biuret amidohydrolase (EC 3.5.1.84), encoded by fig_6666666_927559_peg_2084.